Escherichia coli str. K-12 substr. MG1655 merged with RP_model_1_1 (brsynth/rptools): metacyc:reductive TCA cycle I
Organism: Escherichia coli K-12
5 reactions and 9 genes.
The model file names no subsystems; reactions are grouped by the subsystem or pathway that their identifiers have in BiGG, VMH, KEGG or MetaCyc, so a group may be only a fragment of its pathway.

1. R269FD9C3, EC 2.7.9.2
   H2O + pyruvate + ATP -> 2 H(+) + AMP + phosphoenolpyruvate + phosphate  (cytoplasm)
   Genes: PPSA_ECOLI
   Rhea 11364, 11365; KEGG R00199; MetaNetX MNXR103140

2. R29CE564, EC 1.1.1.299, 1.1.1.37
   H(+) + NADH + oxaloacetate <-> NAD(+) + (S)-malate  (cytoplasm)
   Genes: MDH_ECOLI
   Rhea 21432, 21433; KEGG R00342; MetaNetX MNXR101439

3. RED78552D, EC 4.2.1.2
   H2O + fumarate <-> (S)-malate  (cytoplasm)
   Genes: FUMA_ECOLI or FUMB_ECOLI or FUMC_ECOLI
   Rhea 12460, 12461; KEGG R01082; MetaNetX MNXR99705

4. RA3DDFF9E, EC 6.2.1.5
   CoA + succinate + ATP <-> ADP + phosphate + succinyl-CoA  (cytoplasm)
   Genes: SUCC_ECOLI and SUCD_ECOLI
   Rhea 17661, 17662; KEGG R00405; MetaNetX MNXR104635

5. RCB2584A5, EC 4.2.1.3
   citrate <-> H2O + cis-aconitate  (cytoplasm)
   Genes: ACNA_ECOLI or ACNB_ECOLI
   Rhea 10228, 10229; KEGG R01325; MetaNetX MNXR95386